Urea cycle in Escherichia coli AI27
Subsystem of AGORA2 Escherichia coli AI27, a genome-scale metabolic model of Escherichia coli AI27, version 2.01. It holds 9 reactions and 19 genes.

1. N-acetylglutamate synthase, EC 2.3.1.1
   Acetyl-CoA + L-glutamate => N-acetyl-L-glutamate(2-) + CoA + H+  (cytosol)
   Genes: 1089445.3.2355_1.peg
   MetaNetX MNXR30582

2. Acetylornithine deacetylase, reversible, EC 3.5.1.14, 3.5.1.16
   N(2)-acetyl-L-ornithine + H2O <=> Acetate + Ornithine  (cytosol)
   Genes: 1089445.3.2729_10.peg or 1089445.3.2883_8.peg or 1089445.3.4482_14.peg or 1089445.3.695_14.peg
   MetaNetX MNXR30607

3. Glycine Amidinotransferase, Cytosolic, EC 2.1.4.1
   L-arginine + Glycine <=> guanidinoacetic acid + Ornithine  (cytosol)
   Genes: ECAI27_RS01485 or ECAI27_RS15190 or ECAI27_RS11760 or ECAI27_RS00360
   MetaNetX MNXR100312

4. ornithine carbamoyltransferase, EC 2.1.3.3
   Carbamoyl phosphate + Ornithine <=> L-citrulline + H+ + phosphate  (cytosol)
   Genes: 1089445.3.103_21.peg
   MetaNetX MNXR51003

5. Ornithine Decarboxylase, EC 4.1.1.17
   H+ + Ornithine => CO2 + Putrescine  (cytosol)
   Genes: (ECAI27_RS00560 or WP_000839757.1 or WP_001342032.1 or ECAI27_RS19895) or (WP_001120711.1 or ECAI27_RS10520)
   Rhea 22967; KEGG R00670; MetaNetX MNXR102209

6. Spermidine Synthase, EC 2.5.1.16
   S-Adenosylmethioninamine + Putrescine => 5-Methylthioadenosine + H+ + Spermidine  (cytosol)
   Genes: ECAI27_RS07560
   KEGG R01920; MetaNetX MNXR95860

7. N-acetyl-g-glutamyl-phosphate reductase, EC 1.2.1.38
   2-acetamido-5-oxopentanoate + NADP+ + phosphate <=> N-acetyl-L-gamma-glutamyl phosphate(3-) + H+ + NADPH  (cytosol)
   Genes: 1089445.3.2090.peg
   MetaNetX MNXR571

8. L-Glutamate 5-Semialdehyde Dehydratase (Spontaneous)
   L-Glutamate 5-semialdehyde => 1-Pyrroline-5-carboxylate + H2O + H+  (cytosol)
   Rhea 28237; KEGG R03314; MetaNetX MNXR99897

9. L-Glutamine:Pyruvate Aminotransferase, EC 2.6.1.15
   L-glutamine + Pyruvate => 2-oxoglutaramate + L-alanine  (cytosol)
   Genes: WP_000069259.1
   KEGG R00576; MetaNetX MNXR105309

Genes: 1089445.3.2355_1.peg, 1089445.3.2729_10.peg, 1089445.3.2883_8.peg, 1089445.3.4482_14.peg, 1089445.3.695_14.peg, 1089445.3.2090.peg, ECAI27_RS01485, ECAI27_RS15190, ECAI27_RS11760, ECAI27_RS00360, 1089445.3.103_21.peg, ECAI27_RS00560, WP_000839757.1, WP_001342032.1, ECAI27_RS19895, WP_001120711.1, ECAI27_RS10520, ECAI27_RS07560, WP_000069259.1